Pathway: Microbial metabolism in diverse environments - Ornithodoros turicata (relapsing fever tick)
KEGG pathway oti01120
Organism: Ornithodoros turicata (relapsing fever tick) (Eukaryotes > Animals > other Arthropods > Chelicerates)
The steps and any description are KEGG's general ones. This genome's genes are matched to them by orthology.
Only part of this genome's gene assignments is listed here.
Class: Pathway map

Formaldehyde assimilation, xylulose monophosphate pathway (module M00344, partly present):
1) Formaldehyde <=> Glycerone. Reaction R01440.
2) Glycerone <=> Glycerone phosphate. ATP + Glycerone <=> ADP + Glycerone phosphate (R01011, EC 2.7.1.29). Catalysed by triose/dihydroxyacetone kinase / FAD-AMP lyase (cyclizing): 135401541.
3) Glycerone phosphate <=> D-Fructose 1,6-bisphosphate. D-Fructose 1,6-bisphosphate <=> Glycerone phosphate + D-Glyceraldehyde 3-phosphate (R01068, EC 4.1.2.13). Catalysed by fructose-bisphosphate aldolase, class I: Ald1 (135371134).
4) D-Fructose 1,6-bisphosphate <=> D-Fructose 6-phosphate. D-Fructose 1,6-bisphosphate + H2O <=> D-Fructose 6-phosphate + Orthophosphate (R00762, EC 3.1.3.11). Catalysed by fructose-1,6-bisphosphatase I: fbp (135388766).

Pentose phosphate pathway, oxidative phase, glucose-6P => ribulose-5P (module M00006, partly present):
1) beta-D-Glucose 6-phosphate <=> D-Glucono-1,5-lactone 6-phosphate. Reaction R02736 or R10907.
2) D-Glucono-1,5-lactone 6-phosphate <=> 6-Phospho-D-gluconate. Reaction R02035.
3) 6-Phospho-D-gluconate <=> D-Ribulose 5-phosphate. 6-Phospho-D-gluconate + NADP+ <=> D-Ribulose 5-phosphate + CO2 + NADPH + H+ (R01528, EC 1.1.1.44). Catalysed by 6-phosphogluconate dehydrogenase: Pgd (135369909). Alternatively: 6-Phospho-D-gluconate + NAD+ <=> D-Ribulose 5-phosphate + CO2 + NADH + H+ (R10221, EC 1.1.1.343). Catalysed by 6-phosphogluconate dehydrogenase: Pgd.

Further reactions:
Acetyl-CoA <=> Malonyl-CoA. ATP + Acetyl-CoA + HCO3- <=> ADP + Orthophosphate + Malonyl-CoA (R00742, EC 6.4.1.2). Catalysed by acetyl-CoA carboxylase / biotin carboxylase 1: ACC (135401577).
Propanoyl-CoA <=> (S)-Methylmalonyl-CoA. ATP + Propanoyl-CoA + HCO3- <=> ADP + Orthophosphate + (S)-Methylmalonyl-CoA (R01859, EC 6.4.1.3). Catalysed by propionyl-CoA carboxylase beta subunit: 135366731.
(R)-Methylmalonyl-CoA <=> Succinyl-CoA (R00833, EC 5.4.99.2). Catalysed by methylmalonyl-CoA mutase: 135387816.
Succinate <=> Fumarate. Quinone + Succinate <=> Hydroquinone + Fumarate (R02164, EC 1.3.5.1). Catalysed by succinate dehydrogenase (ubiquinone) flavoprotein subunit: SdhA (135394257); succinate dehydrogenase (ubiquinone) iron-sulfur subunit: 135371029.
Fumarate <=> (S)-Malate. (S)-Malate <=> Fumarate + H2O (R01082, EC 4.2.1.2). Catalysed by fumarate hydratase, class II: 135397299.
(S)-3-Hydroxybutanoyl-CoA <=> Acetoacetyl-CoA. (S)-3-Hydroxybutanoyl-CoA + NAD+ <=> Acetoacetyl-CoA + NADH + H+ (R01975, EC 1.1.1.35). Catalysed by 3-hydroxyacyl-CoA dehydrogenase: 135368557.
Pyruvate <=> Oxaloacetate. ATP + Pyruvate + HCO3- <=> ADP + Orthophosphate + Oxaloacetate (R00344, EC 6.4.1.1). Catalysed by pyruvate carboxylase: PCB (135396615).
Oxaloacetate <=> (S)-Malate. (S)-Malate + NAD+ <=> Oxaloacetate + NADH + H+ (R00342, EC 1.1.1.37). Catalysed by malate dehydrogenase: Mdh1 (135397416); malate dehydrogenase: Mdh2 (135371099).
Isocitrate <=> cis-Aconitate. Isocitrate <=> cis-Aconitate + H2O (R01900, EC 4.2.1.3). Catalysed by aconitate hydratase: 135375169, 135386275.
cis-Aconitate <=> Citrate. Citrate <=> cis-Aconitate + H2O (R01325, EC 4.2.1.3). Catalysed by aconitate hydratase: 135375169, 135386275.
Citrate <=> Acetyl-CoA. ATP + Citrate + CoA <=> ADP + Orthophosphate + Acetyl-CoA + Oxaloacetate (R00352, EC 2.3.3.8). Catalysed by ATP citrate (pro-S)-lyase: ATPCL (135367206).
Oxaloacetate + Acetyl-CoA <=> Citrate. Citrate + CoA <=> Acetyl-CoA + H2O + Oxaloacetate (R00351, EC 2.3.3.1). Catalysed by citrate synthase: kdn (135367147).
2-Oxoglutarate <=> L-Glutamate. L-Glutamate + NADP+ + H2O <=> 2-Oxoglutarate + Ammonia + NADPH + H+ (R00248, EC 1.4.1.3). Catalysed by glutamate dehydrogenase (NAD(P)+): Gdh (135368758).
3-Phospho-D-glyceroyl phosphate <=> D-Glyceraldehyde 3-phosphate. D-Glyceraldehyde 3-phosphate + Orthophosphate + NAD+ <=> 3-Phospho-D-glyceroyl phosphate + NADH + H+ (R01061, EC 1.2.1.12). Catalysed by glyceraldehyde 3-phosphate dehydrogenase (phosphorylating): 135370848.
D-Glyceraldehyde 3-phosphate <=> Glycerone phosphate (R01015, EC 5.3.1.1). Catalysed by triosephosphate isomerase (TIM): Tpi (135371051).
D-Erythrose 4-phosphate + Glycerone phosphate <=> Sedoheptulose 1,7-bisphosphate. Sedoheptulose 1,7-bisphosphate <=> Glycerone phosphate + D-Erythrose 4-phosphate (R01829, EC 4.1.2.13). Catalysed by fructose-bisphosphate aldolase, class I: Ald1.
Glutaryl-CoA <=> Crotonoyl-CoA. Glutaryl-CoA + Electron-transferring flavoprotein <=> Crotonoyl-CoA + Reduced electron-transferring flavoprotein + CO2 (R02488, EC 1.3.8.6). Catalysed by glutaryl-CoA dehydrogenase: 135392611.
2-Phospho-D-glycerate <=> Phosphoenolpyruvate. 2-Phospho-D-glycerate <=> Phosphoenolpyruvate + H2O (R00658, EC 4.2.1.11). Catalysed by enolase 1/2/3: Eno (135371205).
D-Fructose 6-phosphate <=> alpha-D-Glucose 6-phosphate. alpha-D-Glucose 6-phosphate <=> D-Fructose 6-phosphate (R13199, EC 5.3.1.9). Catalysed by glucose-6-phosphate isomerase: Pgi (135377967).
alpha-D-Glucose 6-phosphate <=> beta-D-Glucose 6-phosphate (R02739, EC 5.3.1.9). Catalysed by glucose-6-phosphate isomerase: Pgi.
(3S)-3-Hydroxyadipyl-CoA <=> 3-Oxoadipyl-CoA. (3S)-3-Hydroxyadipyl-CoA + NAD+ <=> 3-Oxoadipyl-CoA + NADH + H+ (R06941, EC 1.1.1.35). Catalysed by 3-hydroxyacyl-CoA dehydrogenase: 135368557.
Oxaloacetate <=> L-Aspartate. L-Aspartate + 2-Oxoglutarate <=> Oxaloacetate + L-Glutamate (R00355, EC 2.6.1.1). Catalysed by aspartate aminotransferase, cytoplasmic: Got1 (135377297); aspartate aminotransferase, mitochondrial: Got2 (135388116).
(2R)-3-Sulfolactate <=> 3-Sulfopyruvate. (2R)-3-Sulfolactate + NAD+ <=> 3-Sulfopyruvate + NADH + H+ (R07136, EC 1.1.1.37). Catalysed by malate dehydrogenase: Mdh1; malate dehydrogenase: Mdh2.
3-Oxopropanoate <=> Acetyl-CoA. 3-Oxopropanoate + CoA + NAD+ <=> Acetyl-CoA + CO2 + NADH + H+ (R00705, EC 1.2.1.18, 1.2.1.27). Catalysed by malonate-semialdehyde dehydrogenase (acetylating) / methylmalonate-semialdehyde dehydrogenase: 135397106.
3-Oxopropanoate <=> Acetyl-CoA. 3-Oxopropanoate + CoA + NADP+ <=> Acetyl-CoA + CO2 + NADPH + H+ (R00706, EC 1.2.1.18). Catalysed by malonate-semialdehyde dehydrogenase (acetylating) / methylmalonate-semialdehyde dehydrogenase: 135397106.
(S)-Malate <=> Pyruvate + CO2. (S)-Malate + NADP+ <=> Pyruvate + CO2 + NADPH + H+ (R00216, EC 1.1.1.40). Catalysed by malate dehydrogenase (oxaloacetate-decarboxylating)(NADP+): Men (135401159).
Succinate <=> Succinyl-CoA. ITP + Succinate + CoA <=> IDP + Orthophosphate + Succinyl-CoA (R00727, EC 6.2.1.4). Catalysed by succinyl-CoA synthetase alpha subunit: Scsalpha1 (135377345).
Pyruvate <=> Phosphoenolpyruvate. ATP + Pyruvate <=> ADP + Phosphoenolpyruvate (R00200, EC 2.7.1.40). Catalysed by pyruvate kinase: 135385568.
Pyruvate <=> Acetyl-CoA. Pyruvate + CoA + NAD+ <=> Acetyl-CoA + CO2 + NADH + H+ (R00209, EC 1.2.1.104). Catalysed by pyruvate dehydrogenase E1 component subunit beta: Pdhb (135371176); dihydrolipoyl dehydrogenase: 135388288.
Oxaloacetate <=> Phosphoenolpyruvate. GTP + Oxaloacetate <=> GDP + Phosphoenolpyruvate + CO2 (R00431, EC 4.1.1.32). Catalysed by phosphoenolpyruvate carboxykinase (GTP): 135377797.
Oxaloacetate <=> Phosphoenolpyruvate. ITP + Oxaloacetate <=> IDP + Phosphoenolpyruvate + CO2 (R00726, EC 4.1.1.32). Catalysed by phosphoenolpyruvate carboxykinase (GTP): 135377797.
L-Glutamate <=> L-Glutamine. 2 L-Glutamate + NAD+ <=> L-Glutamine + 2-Oxoglutarate + NADH + H+ (R00093, EC 1.4.1.14). Catalysed by glutamate synthase (NADH): 135400829.
L-Glutamate <=> 2-Oxoglutarate. L-Glutamate + NAD+ + H2O <=> 2-Oxoglutarate + Ammonia + NADH + H+ (R00243, EC 1.4.1.3). Catalysed by glutamate dehydrogenase (NAD(P)+): Gdh.
2-Oxoglutarate <=> Succinyl-CoA. 2-Oxoglutarate + CoA + NAD+ <=> Succinyl-CoA + CO2 + NADH + H+ (R08549, EC 1.2.1.105). Catalysed by 2-oxoglutarate dehydrogenase E1 component: Nc73EF (135368409); dihydrolipoyl dehydrogenase: 135388288.
D-Ribose 5-phosphate <=> 5-Phospho-alpha-D-ribose 1-diphosphate. ATP + D-Ribose 5-phosphate <=> AMP + 5-Phospho-alpha-D-ribose 1-diphosphate (R01049, EC 2.7.6.1). Catalysed by ribose-phosphate pyrophosphokinase: Prps (135394697).
alpha-D-Glucose 6-phosphate <=> beta-D-Fructose 6-phosphate (R02740, EC 5.3.1.9). Catalysed by glucose-6-phosphate isomerase: Pgi.
Ammonia <=> L-Glutamine. ATP + L-Glutamate + Ammonia <=> ADP + Orthophosphate + L-Glutamine (R00253, EC 6.3.1.2). Catalysed by glutamine synthetase: 135368235.
UDP-glucose <=> UDP-glucuronate. UDP-glucose + H2O + 2 NAD+ <=> UDP-glucuronate + 2 NADH + 2 H+ (R00286, EC 1.1.1.22). Catalysed by UDPglucose 6-dehydrogenase: sgl (135394691).
O-Phospho-L-serine <=> L-Serine. O-Phospho-L-serine + H2O <=> L-Serine + Orthophosphate (R00582, EC 3.1.3.3). Catalysed by phosphoserine phosphatase: aay (135369683).
D-Fructose 1-phosphate <=> Glycerone phosphate. D-Fructose 1-phosphate <=> Glycerone phosphate + D-Glyceraldehyde (R02568, EC 4.1.2.13). Catalysed by fructose-bisphosphate aldolase, class I: Ald1.
D-Glucono-1,5-lactone <=> D-Gluconic acid. D-Glucono-1,5-lactone + H2O <=> D-Gluconic acid (R01519, EC 3.1.1.17). Catalysed by gluconolactonase: 135397631.
Butanoyl-CoA <=> Crotonoyl-CoA. Butanoyl-CoA + FAD <=> FADH2 + Crotonoyl-CoA (R01175, EC 1.3.8.1). Catalysed by butyryl-CoA dehydrogenase: Arc42 (135370960).
epsilon-Caprolactone <=> 6-Hydroxyhexanoic acid. epsilon-Caprolactone + H2O <=> 6-Hydroxyhexanoic acid (R03751, EC 3.1.1.17). Catalysed by gluconolactonase: 135397631.
3-Hydroxy-5-methylhex-4-enoyl-CoA <=> 5-Methyl-3-oxo-4-hexenoyl-CoA. 3-Hydroxy-5-methylhex-4-enoyl-CoA + NAD+ <=> 5-Methyl-3-oxo-4-hexenoyl-CoA + NADH + H+ (R08094, EC 1.1.1.35). Catalysed by 3-hydroxyacyl-CoA dehydrogenase: 135368557.
